One subsystem of AGORA2 Yersinia enterocolitica subsp palearctica YE 150, a genome-scale metabolic model of Yersinia enterocolitica subsp palearctica YE 150, version 2.01: 19 reactions and 13 genes.

1. 8-amino-7-oxononanoate synthase, EC 2.3.1.47
   L-alanine + H+ + Pimeloyl-CoA ⇌ 8-Amino-7-oxononanoate + CO2 + CoA  (cytosol)
   MetaNetX MNXR733

2. adenosylmethionine-8-amino-7-oxononanoate transaminase, EC 2.6.1.62
   8-Amino-7-oxononanoate + S-Adenosyl-L-methionine ⇌ S-Adenosyl-4-methylthio-2-oxobutanoate + 7,8-Diaminononanoate  (cytosol)
   Genes: 1329366.3.1808.peg
   MetaNetX MNXR700

3. dethiobiotin synthase, EC 6.3.3.3
   ATP + CO2 + 7,8-Diaminononanoate → ADP + Dethiobiotin + 3 H+ + phosphate  (cytosol)
   Genes: 1329366.3.1000.peg or 1329366.3.1804.peg
   MetaNetX MNXR1455

4. Biotin synthase, EC 2.8.1.6
   S-Adenosyl-L-methionine + Dethiobiotin + Sulfur → Biotin + 5-Deoxyadenosine + H+ + L-methionine  (cytosol)
   Genes: 1329366.3.1807.peg
   MetaNetX MNXR81823

5. Biotin-amide amidohydrolase
   Biotin amide + H2O ⇌ Biotin + Ammonium  (cytosol)
   Genes: WP_005181036.1 or YE150_RS07335

6. Biotin sulfoxide reductase, EC 1.-.-.-
   d-biotin d-sulfoxide + H+ + NADH → Biotin + H2O + NAD+  (cytosol)
   Genes: YE150_RS01425 or YE150_RS21640
   MetaNetX MNXR26767

7. Biotin sulfoxide reductase, EC 1.-.-.-
   d-biotin d-sulfoxide + H+ + NADPH → Biotin + H2O + NADP+  (cytosol)
   Genes: YE150_RS21640 or YE150_RS01425
   MetaNetX MNXR26768

8. biotin-carboxyl-carrier-protein:carbon-dioxide ligase (ADP-forming)
   Holocarboxylase (biotin covalent bound to Lys residue of apoC) + ATP + Bicarbonate → ADP + Carboxybiotin-carboxyl-carrier protein + H+ + phosphate  (cytosol)
   Genes: (YE150_RS07780 and unknown gene and YE150_RS07775 and YE150_RS04145) or WP_005158266.1

9. Biotinidase (Biotin), EC 3.5.1.12
   Biocytin + H2O → Biotin + L-lysine  (cytosol)
   Genes: YE150_RS07335 or WP_005181036.1
   MetaNetX MNXR96331

10. Malonyl-CoA methyltransferase BioC, EC 2.1.1.197
   S-Adenosyl-L-methionine + Malonyl-CoA → S-Adenosyl-L-homocysteine + Malonyl-CoA methyl ester  (cytosol)

11. Malonyl-CoA condensation catalyzed by FabH
   H+ + Malonyl-[acyl-carrier protein] + Malonyl-CoA methyl ester → 3-ketoglutaryl-ACP methyl ester + CO2 + CoA  (cytosol)

12. 3-ketoacyl-ACP-reductase (FabG)
   3-ketoglutaryl-ACP methyl ester + H+ + NADPH → 3-hydroxyglutaryl-ACP methyl ester + NADP+  (cytosol)

13. 3-hydroxyacyl-ACP-dehydratase (FabZ)
   3-hydroxyglutaryl-ACP methyl ester → Enoylglutaryl-ACP methyl ester + H2O  (cytosol)

14. Enoyl-ACP-reductase (FabI)
   Enoylglutaryl-ACP methyl ester + H+ + NADPH → Glutaryl-ACP methyl ester + NADP+  (cytosol)

15. Glutaryl-ACP condensation catalyzed by FabB or FabF
   Glutaryl-ACP methyl ester + H+ + Malonyl-[acyl-carrier protein] → 3-ketopimeloyl-ACP methyl ester + acyl carrier protein + CO2  (cytosol)

16. 3-ketoacyl-ACP-reductase (FabG)
   3-ketopimeloyl-ACP methyl ester + H+ + NADPH → 3-hydroxypimeloyl-ACP methyl ester + NADP+  (cytosol)

17. 3-hydroxyacyl-ACP-dehydratase (FabZ)
   3-hydroxypimeloyl-ACP methyl ester → Enoylpimeloyl-ACP methyl ester + H2O  (cytosol)

18. Enoyl-ACP-reductase (FabI)
   Enoylpimeloyl-ACP methyl ester + H+ + NADPH → NADP+ + Pimeloyl-ACP methyl ester  (cytosol)

19. Cleavage of ester from pimeloyl-ACP methyl ester (BioH), EC 3.1.1.85
   H2O + Pimeloyl-ACP methyl ester → H+ + methanol + Pimeloyl-ACP  (cytosol)
   Genes: 1329366.3.3189_4.peg

Subsystem: Biotin metabolism